One subsystem of Model Exported from COBRA Toolbox (turnbaughlab/2022_Elenta_metabolicReconstructions), a genome-scale metabolic model of an organism or community that the file does not name: 14 reactions and 26 genes.

1. Adenosylhomocysteinase
   S-Adenosyl-L-homocysteine + H2O <=> Adenosine + L-homocysteine  (cytoplasm)
   Genes: Eggerthella_lenta_ATCC25559.CDS.1570_CDS or Eggerthella_lenta_ATCC25559.CDS.1654 or Eggerthella_lenta_ATCC25559.CDS.1654_CDS or Eggerthella_lenta_ATCC25559.CDS.1570

2. O-Acetyl-L-homoserine acetate-lyase
   O-Acetyl-L-homoserine + Reduced thioredoxin + thiosulfate(2-) <=> acetate + H+ + L-homocysteine + Sulfite + Oxidized thioredoxin  (cytoplasm)
   Genes: Eggerthella_lenta_ATCC25559.CDS.847 or Eggerthella_lenta_ATCC25559.CDS.847_CDS

3. cysteine synthase (Thiosulfate)
   O-Acetyl-L-serine + Reduced thioredoxin + thiosulfate(2-) <=> acetate + L-cysteine + H+ + Sulfite + Oxidized thioredoxin  (cytoplasm)
   Genes: Eggerthella_lenta_ATCC25559.CDS.1825 or Eggerthella_lenta_ATCC25559.CDS.1825_CDS

4. 3-sulfolactate bisulfite-lyase
   3-Sulfolactate <=> H+ + pyruvate + Sulfite  (cytoplasm)
   Genes: Eggerthella_lenta_ATCC25559.CDS.2589 or Eggerthella_lenta_ATCC25559.CDS.2589_CDS

5. homoserine O-trans-acetylase, EC 2.3.1.31
   Acetyl-CoA + L-homoserine <=> O-Acetyl-L-homoserine + CoA  (cytoplasm)
   Genes: Eggerthella_lenta_ATCC25559.CDS.1762_CDS or Eggerthella_lenta_ATCC25559.CDS.2703_CDS or Eggerthella_lenta_ATCC25559.CDS.1762 or Eggerthella_lenta_ATCC25559.CDS.2703

6. O-acetylhomoserine (thiol)-lyase, EC 2.5.1.49
   O-Acetyl-L-homoserine + Hydrogen sulfide => acetate + H+ + L-homocysteine  (cytoplasm)
   Genes: Eggerthella_lenta_ATCC25559.CDS.847 or Eggerthella_lenta_ATCC25559.CDS.847_CDS

7. homoserine O-succinyltransferase, EC 2.3.1.46
   L-homoserine + Succinyl-CoA => CoA + O-Succinyl-L-homoserine  (cytoplasm)
   Genes: Eggerthella_lenta_ATCC25559.CDS.845 or Eggerthella_lenta_ATCC25559.CDS.845_CDS

8. O-succinylhomoserine lyase (H2S), irreversible, EC 2.5.1.-, 2.5.1.48
   Hydrogen sulfide + O-Succinyl-L-homoserine => H+ + L-homocysteine + Succinate  (cytoplasm)
   Genes: Eggerthella_lenta_ATCC25559.CDS.847_CDS or Eggerthella_lenta_ATCC25559.CDS.847

9. 3-Mercaptolactate:NAD+ Oxidoreductase
   3-Mercaptolactate + NAD+ <=> H+ + 3-mercaptopyruvate + NADH  (cytoplasm)
   Genes: Eggerthella_lenta_ATCC25559.CDS.2968 or Eggerthella_lenta_ATCC25559.CDS.2968_CDS

10. Methionine Adenosyltransferase, EC 2.5.1.6
   ATP + H2O + L-methionine => S-Adenosyl-L-methionine + phosphate + Diphosphate  (cytoplasm)
   Genes: Eggerthella_lenta_ATCC25559.CDS.341_CDS or Eggerthella_lenta_ATCC25559.CDS.341

11. S-adenosyl-L-methionine:S-adenosyl-L-methionine 3-amino-3-carboxypropyltransferase
   3 S-Adenosyl-L-methionine <=> 3 5-Methylthioadenosine + 4 H+ + Nicotianamine  (cytoplasm)
   Genes: Eggerthella_lenta_ATCC25559.CDS.1825 or Eggerthella_lenta_ATCC25559.CDS.1825_CDS

12. Serine acetyltransferase (EC 2.3.1.30)
   Acetyl-CoA + L-serine => O-Acetyl-L-serine + CoA  (cytoplasm)
   Genes: Eggerthella_lenta_ATCC25559.CDS.2613 or Eggerthella_lenta_ATCC25559.CDS.2530 or Eggerthella_lenta_ATCC25559.CDS.2613_CDS or Eggerthella_lenta_ATCC25559.CDS.2530_CDS

13. cysteine synthase, EC 2.5.1.47, 2.5.1.65
   O-Acetyl-L-serine + Hydrogen sulfide => acetate + L-cysteine + H+  (cytoplasm)
   Genes: Eggerthella_lenta_ATCC25559.CDS.1825_CDS or Eggerthella_lenta_ATCC25559.CDS.1825

14. L-Serine Ammonia-Lyase Ec:4.3.1.17
   L-serine => Ammonium + pyruvate  (cytoplasm)
   Genes: (Eggerthella_lenta_ATCC25559.CDS.627 or Eggerthella_lenta_ATCC25559.CDS.627_CDS) and unknown gene

Subsystem: Methionine and cysteine metabolism